Cardiolipin Biosynthesis CL(i-14:0/i-12:0/i-12:0/i-14:0) (SMP0061763, PW062715)

Organism: Homo sapiens
Category: Disease

Summary:
Cardiolipin (CL) is an important component of the inner mitochondrial membrane where it constitutes about 20% of the total lipid composition. It is essential for the optimal function of numerous enzymes that are involved in mitochondrial energy metabolism. (Wikipedia) Cardiolipin biosynthesis occurs mainly in the mitochondria, but there also exists an alternative synthesis route for CDP-diacylglycerol that takes place in the endoplasmic reticulum. This second route may supplement this pathway. All membrane-localized enzymes are coloured dark green in the image. First, dihydroxyacetone phosphate (or glycerone phosphate) from glycolysis is used by the cytosolic enzyme glycerol-3-phosphate dehydrogenase [NAD(+)] to synthesize sn-glycerol 3-phosphate. Second, the mitochondrial outer membrane enzyme glycerol-3-phosphate acyltransferase esterifies an acyl-group to the sn-1 position of sn-glycerol 3-phosphate to form 1-acyl-sn-glycerol 3-phosphate (lysophosphatidic acid or LPA). Third, the enzyme 1-acyl-sn-glycerol-3-phosphate acyltransferase converts LPA into phosphatidic acid (PA or 1,2-diacyl-sn-glycerol 3-phosphate) by esterifying an acyl-group to the sn-2 position of the glycerol backbone. PA is then transferred to the inner mitochondrial membrane to continue cardiolipin synthesis. Fourth, magnesium-dependent phosphatidate cytidylyltransferase catalyzes the conversion of PA into CDP-diacylglycerol. Fifth, CDP-diacylglycerol--glycerol-3-phosphate 3-phosphatidyltransferase synthesizes phosphatidylglycerophosphate (PGP). Sixth, phosphatidylglycerophosphatase and protein-tyrosine phosphatase dephosphorylates PGP to form phosphatidylglycerol (PG). Last, cardiolipin synthase catalyzes the synthesis of cardiolipin by transferring a phosphatidyl group from a second CDP-diacylglycerol to PG. It requires a divalent metal cation cofactor. Newly synthesized cardiolipins undergo remodeling, a process carried out by the enzyme tafazzin. A mutated tafazzin gene disrupts this post-synthetic remodeling and causes Barth syndrome (BTHS), an X-linked human disease (PMID: 16973164). BTHS patients seem to lack acyl specificity and consequently, many potential cardiolipin species can exist (PMID: 16226238).

Reactions:
1. NADH + Dihydroxyacetone phosphate + Hydrogen Ion => NAD + Glycerol 3-phosphate; catalysed by Glycerol-3-phosphate dehydrogenase [NAD(+)], cytoplasmic (GPD1)
2. Isotetradecanoyl-CoA + Glycerol 3-phosphate => Coenzyme A + LPA(i-14:0/0:0); catalysed by Glycerol-3-phosphate acyltransferase 1, mitochondrial (GPAM)
3. LPA(i-14:0/0:0) + Isododecanoyl-CoA => Coenzyme A + PA(i-14:0/i-12:0); catalysed by 1-acyl-sn-glycerol-3-phosphate acyltransferase epsilon (AGPAT5)
4. PA(i-14:0/i-12:0) + Cytidine triphosphate => CDP-DG(i-14:0/i-12:0) + Pyrophosphate; catalysed by Phosphatidate cytidylyltransferase 2 (CDS2); EC 2.7.7.41
5. CDP-DG(i-14:0/i-12:0) + Glycerol 3-phosphate => Cytidine monophosphate + PGP(i-14:0/i-12:0); catalysed by CDP-diacylglycerol--glycerol-3-phosphate 3-phosphatidyltransferase, mitochondrial (PGS1); EC 2.7.8.5
6. Water + PGP(i-14:0/i-12:0) => PG(i-14:0/i-12:0) + Phosphate; catalysed by Phosphatidylglycerophosphatase and protein-tyrosine phosphatase 1 (PTPMT1)
7. PG(i-14:0/i-12:0) + CDP-DG(i-12:0/i-14:0) => Cytidine monophosphate + CL(i-14:0/i-12:0/i-12:0/i-14:0); catalysed by Cardiolipin synthase (CRLS1)

Linked pathways:
Glycolysis via Dihydroxyacetone phosphate

Proteins:
Phosphatidate cytidylyltransferase 2 (CDS2, O95674); Cardiolipin synthase (CRLS1, Q9UJA2); CDP-diacylglycerol--glycerol-3-phosphate 3-phosphatidyltransferase, mitochondrial (PGS1, Q32NB8); Glycerol-3-phosphate acyltransferase 1, mitochondrial (GPAM, Q9HCL2); Glycerol-3-phosphate dehydrogenase [NAD(+)], cytoplasmic (GPD1, P21695); Phosphatidylglycerophosphatase and protein-tyrosine phosphatase 1 (PTPMT1, Q8WUK0); 1-acyl-sn-glycerol-3-phosphate acyltransferase epsilon (AGPAT5, Q9NUQ2)

Metabolites:
CDP-DG(i-12:0/i-14:0); CDP-DG(i-14:0/i-12:0); CL(i-14:0/i-12:0/i-12:0/i-14:0); Coenzyme A; Cytidine monophosphate; Cytidine triphosphate; Dihydroxyacetone phosphate; Glycerol 3-phosphate; Hydrogen Ion; Isododecanoyl-CoA; Isotetradecanoyl-CoA; LPA(i-14:0/0:0); NAD; NADH; PA(i-14:0/i-12:0); PG(i-14:0/i-12:0); PGP(i-14:0/i-12:0); Phosphate; Pyrophosphate; Water

References:
PMID 16678169, PMID 21173190, PMID 22409430, PMID 18238778, PMID 16460752, PMID 24549054, PMID 7772607, PMID 14702039, PMID 17974005